A KEGG organism pathway
Organism: Streptomyces dangxiongensis (Prokaryotes > Bacteria > Actinomycetota > Streptomyces)
The steps and any description are KEGG's general ones. This genome's genes are matched to them by orthology.

Reaction sequence 1:
Step 1: ADP => dADP. dADP + Thioredoxin disulfide + H2O <=> Thioredoxin + ADP (R02017, EC 1.17.4.1). Catalysed by ribonucleoside-diphosphate reductase alpha chain: D9753_09035, D9753_11925; ribonucleoside-diphosphate reductase beta chain: D9753_11930.
Step 2: dADP <=> dATP. ATP + dADP <=> ADP + dATP (R01137, EC 2.7.4.6). Catalysed by nucleoside-diphosphate kinase: D9753_15910, D9753_23645.
Step 3: New starting compound: GDP => dGDP. dGDP + Thioredoxin disulfide + H2O <=> GDP + Thioredoxin (R02019, EC 1.17.4.1). Catalysed by ribonucleoside-diphosphate reductase alpha chain: D9753_09035, D9753_11925; ribonucleoside-diphosphate reductase beta chain: D9753_11930.
Step 4: dGDP <=> dGTP. ATP + dGDP <=> ADP + dGTP (R01857, EC 2.7.4.6). Catalysed by nucleoside-diphosphate kinase: D9753_15910, D9753_23645.
Step 5: New starting compound: CDP => dCDP. dCDP + Thioredoxin disulfide + H2O <=> Thioredoxin + CDP (R02024, EC 1.17.4.1). Catalysed by ribonucleoside-diphosphate reductase alpha chain: D9753_09035, D9753_11925; ribonucleoside-diphosphate reductase beta chain: D9753_11930.
Step 6: dCDP <=> dCTP. ATP + dCDP <=> ADP + dCTP (R02326, EC 2.7.4.6). Catalysed by nucleoside-diphosphate kinase: D9753_15910, D9753_23645.
Step 7: New starting compound: UDP <=> dUDP. dUDP + Thioredoxin disulfide + H2O <=> Thioredoxin + UDP (R02018, EC 1.17.4.1). Catalysed by ribonucleoside-diphosphate reductase alpha chain: D9753_09035, D9753_11925; ribonucleoside-diphosphate reductase beta chain: D9753_11930.
Step 8: dUDP <=> dUTP. ATP + dUDP <=> ADP + dUTP (R02331, EC 2.7.4.6). Catalysed by nucleoside-diphosphate kinase: D9753_15910, D9753_23645.

Reaction sequence 2:
Step 1: UDP <=> dUDP. Reaction R02018 (D9753_09035, D9753_11925, D9753_11930), as in step 7 of reaction sequence 1.
Step 2: dUDP <=> dUTP. Reaction R02331 (D9753_15910, D9753_23645), as in step 8 of reaction sequence 1.
Step 3: dUTP => dUMP. dUTP + H2O <=> dUMP + Diphosphate (R02100, EC 3.6.1.23). Catalysed by dUTP diphosphatase: D9753_08740.
Step 4: dUMP => dTMP. 5,10-Methylenetetrahydrofolate + dUMP + NADPH + H+ <=> Tetrahydrofolate + dTMP + NADP+ (R06613, EC 2.1.1.148). Catalysed by thymidylate synthase (FAD): D9753_09420.
Step 5: dTMP => dTDP. ATP + dTMP <=> ADP + dTDP (R02094, EC 2.7.4.9). Catalysed by dTMP kinase: D9753_07130, D9753_16005, D9753_30295.
Step 6: dTDP <=> dTTP. ATP + dTDP <=> ADP + dTTP (R02093, EC 2.7.4.6). Catalysed by nucleoside-diphosphate kinase: D9753_15910, D9753_23645.

Reaction sequence 3:
Step 1: IMP => Xanthosine 5'-phosphate. IMP + NAD+ + H2O <=> Xanthosine 5'-phosphate + NADH + H+ (R01130, EC 1.1.1.205). Catalysed by IMP dehydrogenase: D9753_14025, guaB (D9753_14030).
Step 2: Xanthosine 5'-phosphate => GMP. ATP + Xanthosine 5'-phosphate + Ammonia <=> AMP + Diphosphate + GMP (R01230, EC 6.3.5.2). Catalysed by GMP synthase (glutamine-hydrolysing): D9753_13970. Alternatively: ATP + Xanthosine 5'-phosphate + L-Glutamine + H2O <=> AMP + Diphosphate + GMP + L-Glutamate (R01231, EC 6.3.5.2). Catalysed by GMP synthase (glutamine-hydrolysing): D9753_13970.
Step 3: GMP <=> GDP. ATP + GMP <=> ADP + GDP (R00332, EC 2.7.4.8). Catalysed by guanylate kinase: D9753_29535.
Step 4: GDP <=> GTP. ATP + GDP <=> ADP + GTP (R00330, EC 2.7.4.6). Catalysed by nucleoside-diphosphate kinase: D9753_15910, D9753_23645.

Reaction sequence 4:
Step 1: UMP <=> UDP. ATP + UMP <=> ADP + UDP (R00158, EC 2.7.4.22). Catalysed by uridylate kinase: D9753_09930.
Step 2: UDP <=> UTP. ATP + UDP <=> ADP + UTP (R00156, EC 2.7.4.6). Catalysed by nucleoside-diphosphate kinase: D9753_15910, D9753_23645.
Step 3: UTP => CTP. ATP + UTP + Ammonia <=> ADP + Orthophosphate + CTP (R00571, EC 6.3.4.2). Catalysed by CTP synthase: D9753_27905. Alternatively: ATP + UTP + L-Glutamine + H2O <=> ADP + Orthophosphate + CTP + L-Glutamate (R00573, EC 6.3.4.2). Catalysed by CTP synthase: D9753_27905.
Step 4: CTP <=> CDP. ATP + CDP <=> ADP + CTP (R00570, EC 2.7.4.6). Catalysed by nucleoside-diphosphate kinase: D9753_15910, D9753_23645.

Reaction sequence 5 (genes listed for only part of it):
Step 1: AMP => IMP. Reaction R00181. No gene is listed for this step.
Step 2: IMP => Inosine. IMP + H2O <=> Inosine + Orthophosphate (R01126, EC 3.1.3.5). Catalysed by 5'-nucleotidase: D9753_19005; 5'-nucleotidase: D9753_22200.
Step 3: From the substrate of step 1: AMP => Adenosine. AMP + H2O <=> Adenosine + Orthophosphate (R00183, EC 3.1.3.5). Catalysed by 5'-nucleotidase: D9753_19005; 5'-nucleotidase: D9753_22200.
Step 4: Adenosine => Inosine. Adenosine + H2O <=> Inosine + Ammonia (R01560, EC 3.5.4.4). Catalysed by adenosine deaminase: D9753_13360, D9753_14480, D9753_33035; purine-nucleoside/S-methyl-5'-thioadenosine phosphorylase / adenosine deaminase: pgeF (D9753_26295).
Step 5: Inosine <=> Hypoxanthine. Inosine + Orthophosphate <=> Hypoxanthine + alpha-D-Ribose 1-phosphate (R01863, EC 2.4.2.1). Catalysed by purine-nucleoside phosphorylase: D9753_13285; purine-nucleoside/S-methyl-5'-thioadenosine phosphorylase / adenosine deaminase: pgeF.
Step 6: Hypoxanthine => Xanthine. Hypoxanthine + NAD+ + H2O <=> Xanthine + NADH + H+ (R01768, EC 1.17.1.4). Catalysed by xanthine dehydrogenase YagR molybdenum-binding subunit: D9753_04300, D9753_34705; xanthine dehydrogenase YagS FAD-binding subunit: D9753_04305, D9753_34700; xanthine dehydrogenase YagT iron-sulfur-binding subunit: D9753_04310, D9753_34695.
Step 7: Xanthine => Urate. Xanthine + NAD+ + H2O <=> Urate + NADH + H+ (R02103, EC 1.17.1.4). Catalysed by xanthine dehydrogenase YagR molybdenum-binding subunit: D9753_04300, D9753_34705; xanthine dehydrogenase YagS FAD-binding subunit: D9753_04305, D9753_34700; xanthine dehydrogenase YagT iron-sulfur-binding subunit: D9753_04310, D9753_34695.

Reaction sequence 6:
Step 1: IMP => N6-(1,2-Dicarboxyethyl)-AMP. GTP + IMP + L-Aspartate <=> GDP + Orthophosphate + N6-(1,2-Dicarboxyethyl)-AMP (R01135, EC 6.3.4.4). Catalysed by adenylosuccinate synthase: D9753_16515.
Step 2: N6-(1,2-Dicarboxyethyl)-AMP => AMP. N6-(1,2-Dicarboxyethyl)-AMP <=> Fumarate + AMP (R01083, EC 4.3.2.2). Catalysed by adenylosuccinate lyase: D9753_30620.
Step 3: AMP <=> ADP. ATP + AMP <=> 2 ADP (R00127, EC 2.7.4.3). Catalysed by adenylate kinase: D9753_14275.
Step 4: ADP <=> ATP. ATP + NDP <=> ADP + Nucleoside triphosphate (R00331, EC 2.7.4.6). Catalysed by nucleoside-diphosphate kinase: D9753_15910, D9753_23645.

Reaction sequence 7 (genes listed for only part of it):
Step 1: GMP => Guanosine. GMP + H2O <=> Guanosine + Orthophosphate (R01227, EC 3.1.3.5). Catalysed by 5'-nucleotidase: D9753_19005; 5'-nucleotidase: D9753_22200.
Step 2: Guanosine <=> Guanine. Guanosine + Orthophosphate <=> Guanine + alpha-D-Ribose 1-phosphate (R02147, EC 2.4.2.1). Catalysed by purine-nucleoside phosphorylase: D9753_13285; purine-nucleoside/S-methyl-5'-thioadenosine phosphorylase / adenosine deaminase: pgeF.
Step 3: Guanine => Xanthine. Reaction R01676. No gene is listed for this step.
Step 4: Xanthine => Urate. Reaction R02103 (D9753_04300, D9753_34705, D9753_04305, D9753_34700, D9753_04310, D9753_34695), as in step 7 of reaction sequence 5.

Further reactions:
Adenine <=> AMP. AMP + Diphosphate <=> Adenine + 5-Phospho-alpha-D-ribose 1-diphosphate (R00190, EC 2.4.2.7). Catalysed by adenine phosphoribosyltransferase: D9753_29365.
Adenine => Hypoxanthine. Adenine + H2O <=> Hypoxanthine + Ammonia (R01244, EC 3.5.4.2). Catalysed by adenine deaminase: D9753_23970.
Hypoxanthine => IMP. IMP + Diphosphate <=> Hypoxanthine + 5-Phospho-alpha-D-ribose 1-diphosphate (R01132, EC 2.4.2.8). Catalysed by hypoxanthine phosphoribosyltransferase: hpt (D9753_15630).
GMP => IMP. IMP + Ammonia + NADP+ <=> GMP + NADPH + H+ (R01134, EC 1.7.1.7). Catalysed by GMP reductase: D9753_29595.
dGTP => Deoxyguanosine. dGTP + H2O <=> Deoxyguanosine + Triphosphate (R01856, EC 3.1.5.1). Catalysed by dGTPase: D9753_24315.
dGMP => Deoxyguanosine. dGMP + H2O <=> Deoxyguanosine + Orthophosphate (R01968, EC 3.1.3.5). Catalysed by 5'-nucleotidase: D9753_19005; 5'-nucleotidase: D9753_22200.
Deoxyguanosine <=> Guanine. Deoxyguanosine + Orthophosphate <=> Guanine + 2-Deoxy-D-ribose 1-phosphate (R01969, EC 2.4.2.1). Catalysed by purine-nucleoside phosphorylase: D9753_13285.
Guanine => GMP. GMP + Diphosphate <=> Guanine + 5-Phospho-alpha-D-ribose 1-diphosphate (R01229, EC 2.4.2.8). Catalysed by hypoxanthine phosphoribosyltransferase: hpt.
dGMP <=> dGDP. ATP + dGMP <=> ADP + dGDP (R02090, EC 2.7.4.8). Catalysed by guanylate kinase: D9753_29535.
Cytosine => Uracil. Cytosine + H2O <=> Uracil + Ammonia (R00974, EC 3.5.4.1). Catalysed by cytosine/creatinine deaminase: D9753_14525.
Uracil => UMP. UMP + Diphosphate <=> Uracil + 5-Phospho-alpha-D-ribose 1-diphosphate (R00966, EC 2.4.2.9). Catalysed by uracil phosphoribosyltransferase: D9753_18370; pyrimidine operon attenuation protein / uracil phosphoribosyltransferase: pyrR (D9753_29490).
UMP => Uridine. UMP + H2O <=> Uridine + Orthophosphate (R00963, EC 3.1.3.5). Catalysed by 5'-nucleotidase: D9753_19005; 5'-nucleotidase: D9753_22200.
Uridine => UMP. ATP + Uridine <=> ADP + UMP (R00964, EC 2.7.1.48). Catalysed by uridine kinase: D9753_13320.
Uridine => UMP. GTP + Uridine <=> GDP + UMP (R00968, EC 2.7.1.48). Catalysed by uridine kinase: D9753_13320.
CMP => Cytidine. CMP + H2O <=> Cytidine + Orthophosphate (R00511, EC 3.1.3.5). Catalysed by 5'-nucleotidase: D9753_19005; 5'-nucleotidase: D9753_22200.
Cytidine => CMP. ATP + Cytidine <=> ADP + CMP (R00513, EC 2.7.1.48). Catalysed by uridine kinase: D9753_13320.
CMP <=> CDP. ATP + CMP <=> ADP + CDP (R00512, EC 2.7.4.25). Catalysed by CMP/dCMP kinase: D9753_27975.
Cytidine => CMP. GTP + Cytidine <=> GDP + CMP (R00517, EC 2.7.1.48). Catalysed by uridine kinase: D9753_13320.
Cytidine => Uridine. Cytidine + H2O <=> Uridine + Ammonia (R01878, EC 3.5.4.5). Catalysed by cytidine deaminase: D9753_13395.
dUMP => dUDP. ATP + dUMP <=> ADP + dUDP (R02098, EC 2.7.4.9). Catalysed by dTMP kinase: D9753_07130, D9753_16005, D9753_30295.
dUMP => Deoxyuridine. dUMP + H2O <=> Deoxyuridine + Orthophosphate (R02102, EC 3.1.3.5). Catalysed by 5'-nucleotidase: D9753_19005; 5'-nucleotidase: D9753_22200.
Deoxyuridine => dUMP. ATP + Deoxyuridine <=> ADP + dUMP (R02099, EC 2.7.1.21). Catalysed by thymidine kinase: D9753_08820.
dCMP => Deoxycytidine. dCMP + H2O <=> Deoxycytidine + Orthophosphate (R01664, EC 3.1.3.5). Catalysed by 5'-nucleotidase: D9753_19005; 5'-nucleotidase: D9753_22200.
dCMP <=> dCDP. ATP + dCMP <=> ADP + dCDP (R01665, EC 2.7.4.25). Catalysed by CMP/dCMP kinase: D9753_27975.
Deoxycytidine => Deoxyuridine. Deoxycytidine + H2O <=> Deoxyuridine + Ammonia (R02485, EC 3.5.4.5). Catalysed by cytidine deaminase: D9753_13395.
dCTP => dUTP. dCTP + H2O <=> dUTP + Ammonia (R02325, EC 3.5.4.13). Catalysed by dCTP deaminase: D9753_16710.
dTMP => Thymidine. dTMP + H2O <=> Thymidine + Orthophosphate (R01569, EC 3.1.3.5). Catalysed by 5'-nucleotidase: D9753_19005; 5'-nucleotidase: D9753_22200.
Thymidine => dTMP. ATP + Thymidine <=> ADP + dTMP (R01567, EC 2.7.1.21). Catalysed by thymidine kinase: D9753_08820.
dTTP => dTMP. dTTP + H2O <=> dTMP + Diphosphate (R11323, EC 3.6.1.-). Catalysed by nucleoside triphosphate pyrophosphatase: D9753_13255.
Adenosine <=> AMP. ATP + Adenosine <=> ADP + AMP (R00185, EC 2.7.1.20). Catalysed by adenosine kinase: D9753_15825, D9753_25920.
Adenosine <=> Adenine. Adenosine + Orthophosphate <=> Adenine + alpha-D-Ribose 1-phosphate (R01561, EC 2.4.2.1). Catalysed by purine-nucleoside phosphorylase: D9753_13285; purine-nucleoside/S-methyl-5'-thioadenosine phosphorylase / adenosine deaminase: pgeF.
Xanthine => Xanthosine 5'-phosphate. Xanthosine 5'-phosphate + Diphosphate <=> Xanthine + 5-Phospho-alpha-D-ribose 1-diphosphate (R02142, EC 2.4.2.8). Catalysed by hypoxanthine phosphoribosyltransferase: hpt.
Xanthosine 5'-phosphate => Xanthosine. Xanthosine 5'-phosphate + H2O <=> Xanthosine + Orthophosphate (R02719, EC 3.1.3.5). Catalysed by 5'-nucleotidase: D9753_19005; 5'-nucleotidase: D9753_22200.
Xanthosine <=> Xanthine. Xanthosine + Orthophosphate <=> Xanthine + alpha-D-Ribose 1-phosphate (R02297, EC 2.4.2.1). Catalysed by purine-nucleoside phosphorylase: D9753_13285.
UTP => UMP. UTP + H2O <=> UMP + Diphosphate (R00662, EC 3.6.1.-). Catalysed by nucleoside triphosphate pyrophosphatase: D9753_13255.
CTP => CMP. CTP + H2O <=> CMP + Diphosphate (R00515, EC 3.6.1.-). Catalysed by nucleoside triphosphate pyrophosphatase: D9753_13255.
XTP => Xanthosine 5'-phosphate. XTP + H2O <=> Xanthosine 5'-phosphate + Diphosphate (R02720, EC 3.6.1.66). Catalysed by XTP/dITP diphosphohydrolase: rdgB (D9753_22050).
dIDP <=> dITP. ATP + dIDP <=> ADP + dITP (R03530, EC 2.7.4.6). Catalysed by nucleoside-diphosphate kinase: D9753_15910, D9753_23645.
dITP => 2'-Deoxyinosine 5'-phosphate. dITP + H2O <=> 2'-Deoxyinosine 5'-phosphate + Diphosphate (R03531, EC 3.6.1.66). Catalysed by XTP/dITP diphosphohydrolase: rdgB.
2'-Deoxyinosine 5'-phosphate => Deoxyinosine. 2'-Deoxyinosine 5'-phosphate + H2O <=> Deoxyinosine + Orthophosphate (R12958, EC 3.1.3.5). Catalysed by 5'-nucleotidase: D9753_19005; 5'-nucleotidase: D9753_22200.
Deoxyinosine <=> Hypoxanthine. Deoxyinosine + Orthophosphate <=> Hypoxanthine + 2-Deoxy-D-ribose 1-phosphate (R02748, EC 2.4.2.1). Catalysed by purine-nucleoside phosphorylase: D9753_13285.
IDP <=> ITP. ATP + IDP <=> ADP + ITP (R00722, EC 2.7.4.6). Catalysed by nucleoside-diphosphate kinase: D9753_15910, D9753_23645.
dAMP <=> dADP. ATP + dAMP <=> ADP + dADP (R01547, EC 2.7.4.3). Catalysed by adenylate kinase: D9753_14275.
dAMP => Deoxyadenosine. dAMP + H2O <=> Deoxyadenosine + Orthophosphate (R02088, EC 3.1.3.5). Catalysed by 5'-nucleotidase: D9753_19005; 5'-nucleotidase: D9753_22200.
Deoxyadenosine => Deoxyinosine. Deoxyadenosine + H2O <=> Deoxyinosine + Ammonia (R02556, EC 3.5.4.4). Catalysed by adenosine deaminase: D9753_13360, D9753_14480, D9753_33035.
Deoxyadenosine <=> Adenine. Deoxyadenosine + Orthophosphate <=> Adenine + 2-Deoxy-D-ribose 1-phosphate (R02557, EC 2.4.2.1). Catalysed by purine-nucleoside phosphorylase: D9753_13285.

Name of this pathway: Nucleotide metabolism - Streptomyces dangxiongensis
KEGG pathway sdd01232
Class: Pathway map

Modules complete in this genome:
Adenine ribonucleotide biosynthesis, IMP => ADP,ATP (M00049)
Guanine ribonucleotide biosynthesis, IMP => GDP,GTP (M00050)
Pyrimidine ribonucleotide biosynthesis, UMP => UDP/UTP,CDP/CTP (M00052)
Deoxyribonucleotide biosynthesis, ADP/GDP/CDP/UDP => dATP/dGTP/dCTP/dUTP (M00053)
Pyrimidine deoxyribonucleotide biosynthesis, UDP => dTTP (M00938)
Adenine ribonucleotide degradation, AMP => Urate (M00958)
